Pathway: 2-Oxocarboxylic acid metabolism - Duffyella gerundensis
KEGG pathway ege01210
Organism: Duffyella gerundensis (Prokaryotes > Bacteria > Enterobacteria > Duffyella)
Genes are placed on KEGG's reference pathway by orthology. The organism may not use every step.
Class: Pathway map

[Valine/isoleucine biosynthesis, pyruvate => valine / 2-oxobutanoate => isoleucine (module M00019, complete in this genome)]
1) Pyruvate => (S)-2-Acetolactate. (S)-2-Acetolactate + CO2 <=> 2 Pyruvate (R00226, EC 2.2.1.6). Catalysed by acetolactate synthase I/II/III large subunit: ilvG (EM595_0139), ilvI (EM595_0712), budB (EM595_p0081); acetolactate synthase I/III small subunit: ilvH (EM595_0713); acetolactate synthase II small subunit: ilvM (EM595_0140).
2) (S)-2-Acetolactate <=> 3-Hydroxy-3-methyl-2-oxobutanoic acid (R05071, EC 1.1.1.86). Catalysed by ketol-acid reductoisomerase: ilvC (EM595_0145).
3) 3-Hydroxy-3-methyl-2-oxobutanoic acid => (R)-2,3-Dihydroxy-3-methylbutanoate. (R)-2,3-Dihydroxy-3-methylbutanoate + NADP+ <=> 3-Hydroxy-3-methyl-2-oxobutanoic acid + NADPH + H+ (R04440, EC 1.1.1.86). Catalysed by ketol-acid reductoisomerase: ilvC.
  Alternative to steps 2-3: (S)-2-Acetolactate => (R)-2,3-Dihydroxy-3-methylbutanoate. (R)-2,3-Dihydroxy-3-methylbutanoate + NADP+ <=> (S)-2-Acetolactate + NADPH + H+ (R04439, EC 1.1.1.86). Catalysed by ketol-acid reductoisomerase: ilvC.
4) (R)-2,3-Dihydroxy-3-methylbutanoate => 3-Methyl-2-oxobutanoic acid. (R)-2,3-Dihydroxy-3-methylbutanoate <=> 3-Methyl-2-oxobutanoic acid + H2O (R04441, EC 4.2.1.9). Catalysed by dihydroxy-acid dehydratase: ilvD (EM595_0142).
5) 3-Methyl-2-oxobutanoic acid <=> L-Valine. L-Valine + 2-Oxoglutarate <=> 3-Methyl-2-oxobutanoic acid + L-Glutamate (R01214, EC 2.6.1.42). Catalysed by branched-chain amino acid aminotransferase: ilvE (EM595_0141).
6) New starting compound: 2-Oxobutanoate => (S)-2-Aceto-2-hydroxybutanoate. Pyruvate + 2-Oxobutanoate <=> (S)-2-Aceto-2-hydroxybutanoate + CO2 (R08648, EC 2.2.1.6). Catalysed by acetolactate synthase I/II/III large subunit: ilvG, ilvI, budB; acetolactate synthase I/III small subunit: ilvH; acetolactate synthase II small subunit: ilvM.
7) (S)-2-Aceto-2-hydroxybutanoate <=> (R)-3-Hydroxy-3-methyl-2-oxopentanoate (R05069, EC 1.1.1.86). Catalysed by ketol-acid reductoisomerase: ilvC.
8) (R)-3-Hydroxy-3-methyl-2-oxopentanoate => (R)-2,3-Dihydroxy-3-methylpentanoate. (R)-2,3-Dihydroxy-3-methylpentanoate + NADP+ <=> (R)-3-Hydroxy-3-methyl-2-oxopentanoate + NADPH + H+ (R05068, EC 1.1.1.86). Catalysed by ketol-acid reductoisomerase: ilvC.
9) (R)-2,3-Dihydroxy-3-methylpentanoate => (S)-3-Methyl-2-oxopentanoic acid. (R)-2,3-Dihydroxy-3-methylpentanoate <=> (S)-3-Methyl-2-oxopentanoic acid + H2O (R05070, EC 4.2.1.9). Catalysed by dihydroxy-acid dehydratase: ilvD.
10) (S)-3-Methyl-2-oxopentanoic acid <=> L-Isoleucine. L-Isoleucine + 2-Oxoglutarate <=> (S)-3-Methyl-2-oxopentanoic acid + L-Glutamate (R02199, EC 2.6.1.42). Catalysed by branched-chain amino acid aminotransferase: ilvE.

[Citrate cycle, first carbon oxidation, oxaloacetate => 2-oxoglutarate (module M00010, complete in this genome)]
1) Oxaloacetate + Acetyl-CoA => Citrate. Citrate + CoA <=> Acetyl-CoA + H2O + Oxaloacetate (R00351, EC 2.3.3.1). Catalysed by citrate synthase: gltA (EM595_1109).
2) Citrate => Isocitrate. Citrate <=> cis-Aconitate + H2O (R01325, EC 4.2.1.3). Catalysed by aconitate hydratase: acnA (EM595_1948); aconitate hydratase 2 / 2-methylisocitrate dehydratase: acnB (EM595_0757). Then: Isocitrate <=> cis-Aconitate + H2O (R01900, EC 4.2.1.3). Catalysed by aconitate hydratase: acnA; aconitate hydratase 2 / 2-methylisocitrate dehydratase: acnB. Alternatively: Citrate <=> Isocitrate (R01324, EC 4.2.1.3). Catalysed by aconitate hydratase: acnA; aconitate hydratase 2 / 2-methylisocitrate dehydratase: acnB.
3) Isocitrate => 2-Oxoglutarate. Isocitrate + NADP+ <=> Oxalosuccinate + NADPH + H+ (R01899, EC 1.1.1.42). Catalysed by isocitrate dehydrogenase: icdA (EM595_1486). Then: Oxalosuccinate <=> 2-Oxoglutarate + CO2 (R00268, EC 1.1.1.42). Catalysed by isocitrate dehydrogenase: icdA. Alternatively: Isocitrate + NADP+ <=> 2-Oxoglutarate + CO2 + NADPH + H+ (R00267, EC 1.1.1.42). Catalysed by isocitrate dehydrogenase: icdA.

[Ornithine biosynthesis, glutamate => ornithine (module M00028, complete in this genome)]
1) L-Glutamate => N-Acetyl-L-glutamate. Acetyl-CoA + L-Glutamate <=> CoA + N-Acetyl-L-glutamate (R00259, EC 2.3.1.1). Catalysed by amino-acid N-acetyltransferase: argA (EM595_2848).
2) N-Acetyl-L-glutamate => N-Acetyl-L-glutamate 5-phosphate. ATP + N-Acetyl-L-glutamate <=> ADP + N-Acetyl-L-glutamate 5-phosphate (R02649, EC 2.7.2.8). Catalysed by acetylglutamate kinase: argB (EM595_0125).
3) N-Acetyl-L-glutamate 5-phosphate => N-Acetyl-L-glutamate 5-semialdehyde. N-Acetyl-L-glutamate 5-semialdehyde + Orthophosphate + NADP+ <=> N-Acetyl-L-glutamate 5-phosphate + NADPH + H+ (R03443, EC 1.2.1.38). Catalysed by N-acetyl-gamma-glutamyl-phosphate reductase: argC (EM595_0124).
4) N-Acetyl-L-glutamate 5-semialdehyde => N-Acetylornithine. N-Acetylornithine + 2-Oxoglutarate <=> N-Acetyl-L-glutamate 5-semialdehyde + L-Glutamate (R02283, EC 2.6.1.11). Catalysed by acetylornithine/N-succinyldiaminopimelate aminotransferase: argD (EM595_0339).
5) N-Acetylornithine => L-Ornithine. N-Acetylornithine + H2O <=> Acetate + L-Ornithine (R00669, EC 3.5.1.16). Catalysed by acetylornithine deacetylase: argE (EM595_0123), EM595_p0329.

[Leucine biosynthesis, 2-oxoisovalerate => 2-oxoisocaproate (module M00432, complete in this genome)]
1) 3-Methyl-2-oxobutanoic acid + Acetyl-CoA => alpha-Isopropylmalate. alpha-Isopropylmalate + CoA <=> Acetyl-CoA + 3-Methyl-2-oxobutanoic acid + H2O (R01213, EC 2.3.3.13). Catalysed by 2-isopropylmalate synthase: leuA (EM595_0711), leuA (EM595_p0275).
2) alpha-Isopropylmalate => (2R,3S)-3-Isopropylmalate. alpha-Isopropylmalate <=> 2-Isopropylmaleate + H2O (R03968, EC 4.2.1.33). Catalysed by 3-isopropylmalate/(R)-2-methylmalate dehydratase large subunit: leuC (EM595_0709); 3-isopropylmalate/(R)-2-methylmalate dehydratase small subunit: leuD (EM595_0708). Then: (2R,3S)-3-Isopropylmalate <=> 2-Isopropylmaleate + H2O (R04001, EC 4.2.1.33). Catalysed by 3-isopropylmalate/(R)-2-methylmalate dehydratase large subunit: leuC; 3-isopropylmalate/(R)-2-methylmalate dehydratase small subunit: leuD.
3) (2R,3S)-3-Isopropylmalate => 4-Methyl-2-oxopentanoate. (2R,3S)-3-Isopropylmalate + NAD+ <=> (2S)-2-Isopropyl-3-oxosuccinate + NADH + H+ (R04426, EC 1.1.1.85). Catalysed by 3-isopropylmalate dehydrogenase: leuB (EM595_0710). Then: 4-Methyl-2-oxopentanoate + CO2 <=> (2S)-2-Isopropyl-3-oxosuccinate (R01652). Non-enzymatic.

[Ectoine biosynthesis, aspartate => ectoine (module M00033, partly present)]
1) L-Aspartate => 4-Phospho-L-aspartate. ATP + L-Aspartate <=> ADP + 4-Phospho-L-aspartate (R00480, EC 2.7.2.4). Catalysed by aspartate kinase: lysC (EM595_3223).
2) 4-Phospho-L-aspartate => L-Aspartate 4-semialdehyde. L-Aspartate 4-semialdehyde + Orthophosphate + NADP+ <=> 4-Phospho-L-aspartate + NADPH + H+ (R02291, EC 1.2.1.11). Catalysed by aspartate-semialdehyde dehydrogenase: asd (EM595_0292).
3) L-Aspartate 4-semialdehyde => L-2,4-Diaminobutanoate. L-Glutamate + L-Aspartate 4-semialdehyde <=> 2-Oxoglutarate + L-2,4-Diaminobutanoate (R06977, EC 2.6.1.76). Catalysed by diaminobutyrate-2-oxoglutarate transaminase: dat (EM595_p0460).
4) L-2,4-Diaminobutanoate => N(gamma)-Acetyldiaminobutyrate. Reaction R06978. No gene is listed for this step.
5) N(gamma)-Acetyldiaminobutyrate => Ectoine. Reaction R06979. No gene is listed for this step.

[Isoleucine biosynthesis, pyruvate => 2-oxobutanoate (module M00535, partly present)]
1) Pyruvate => (R)-2-Methylmalate. Reaction R07399. No gene is listed for this step.
2) (R)-2-Methylmalate => 2-Methylmaleate. (R)-2-Methylmalate <=> 2-Methylmaleate + H2O (R03896, EC 4.2.1.35). Catalysed by 3-isopropylmalate/(R)-2-methylmalate dehydratase large subunit: leuC; 3-isopropylmalate/(R)-2-methylmalate dehydratase small subunit: leuD.
3) 2-Methylmaleate => D-erythro-3-Methylmalate. 2-Methylmaleate + H2O <=> D-erythro-3-Methylmalate (R03898, EC 4.2.1.35). Catalysed by 3-isopropylmalate/(R)-2-methylmalate dehydratase large subunit: leuC; 3-isopropylmalate/(R)-2-methylmalate dehydratase small subunit: leuD.
4) D-erythro-3-Methylmalate => 2-Oxobutanoate. 2-Oxobutanoate + CO2 + NADH + H+ <=> D-erythro-3-Methylmalate + NAD+ (R00994, EC 1.1.1.85). Catalysed by 3-isopropylmalate dehydrogenase: leuB.

[Further reactions]
  2-Oxoglutarate <=> L-Glutamate. L-Alanine + 2-Oxoglutarate <=> Pyruvate + L-Glutamate (R00258, EC 2.6.1.2). Catalysed by alanine-synthesizing transaminase: alaA (EM595_2511).
  Links 2-Oxoglutarate + L-Phenylalanine and L-Glutamate + Phenylpyruvate. L-Phenylalanine + 2-Oxoglutarate <=> Phenylpyruvate + L-Glutamate (R00694, EC 2.6.1.1). Catalysed by aspartate aminotransferase: aspC (EM595_1307).
  Links 2-Oxoglutarate + L-Tyrosine and L-Glutamate + 3-(4-Hydroxyphenyl)pyruvate. L-Tyrosine + 2-Oxoglutarate <=> 3-(4-Hydroxyphenyl)pyruvate + L-Glutamate (R00734, EC 2.6.1.1). Catalysed by aspartate aminotransferase: aspC.
  2-Oxoglutarate => Succinyl-CoA. 2-Oxoglutarate + CoA + NAD+ <=> Succinyl-CoA + CO2 + NADH + H+ (R08549, EC 1.2.1.105). Catalysed by 2-oxoglutarate dehydrogenase E1 component: sucA (EM595_1114); dihydrolipoyl dehydrogenase: lpdA (EM595_0753); 2-oxoglutarate dehydrogenase E2 component (dihydrolipoamide succinyltransferase): sucB (EM595_1115).
  2-Oxoadipate => Glutaryl-CoA. 2-Oxoadipate + CoA + NAD+ <=> Glutaryl-CoA + CO2 + NADH + H+ (R01933, EC 1.2.1.-). Catalysed by dihydrolipoyl dehydrogenase: lpdA; 2-oxoglutarate dehydrogenase E2 component (dihydrolipoamide succinyltransferase): sucB.
  Pyruvate => Acetyl-CoA. Pyruvate + CoA + NAD+ <=> Acetyl-CoA + CO2 + NADH + H+ (R00209, EC 1.2.1.104). Catalysed by pyruvate dehydrogenase E1 component: aceE (EM595_0750); dihydrolipoyl dehydrogenase: lpdA; pyruvate dehydrogenase E2 component (dihydrolipoyllysine-residue acetyltransferase): aceF (EM595_0751).
  (S)-2-Acetolactate => (R)-Acetoin. (S)-2-Acetolactate <=> (R)-Acetoin + CO2 (R02948, EC 4.1.1.5). Catalysed by acetolactate decarboxylase: budA (EM595_p0080).
  3-Methyl-2-oxobutanoic acid => 2-Methylpropanoyl-CoA. 3-Methyl-2-oxobutanoic acid + CoA + NAD+ <=> 2-Methylpropanoyl-CoA + CO2 + NADH + H+ (R01210, EC 1.2.1.25). Catalysed by dihydrolipoyl dehydrogenase: lpdA.
  2-Oxobutanoate <=> (S)-2-Aminobutanoate. (S)-2-Aminobutanoate + 2-Oxoglutarate <=> 2-Oxobutanoate + L-Glutamate (R10991, EC 2.6.1.42). Catalysed by branched-chain amino acid aminotransferase: ilvE.
  (S)-3-Methyl-2-oxopentanoic acid => (S)-2-Methylbutanoyl-CoA. (S)-3-Methyl-2-oxopentanoic acid + CoA + NAD+ <=> (S)-2-Methylbutanoyl-CoA + CO2 + NADH + H+ (R03171, EC 1.2.1.25). Catalysed by dihydrolipoyl dehydrogenase: lpdA.
  Oxaloacetate <=> L-Aspartate. L-Aspartate + 2-Oxoglutarate <=> Oxaloacetate + L-Glutamate (R00355, EC 2.6.1.1). Catalysed by aspartate aminotransferase: aspC.
  alpha-Isopropylmalate => (2R,3S)-3-Isopropylmalate. (2R,3S)-3-Isopropylmalate <=> alpha-Isopropylmalate (R10170, EC 4.2.1.33). Catalysed by 3-isopropylmalate/(R)-2-methylmalate dehydratase large subunit: leuC; 3-isopropylmalate/(R)-2-methylmalate dehydratase small subunit: leuD.
  (2R,3S)-3-Isopropylmalate => 4-Methyl-2-oxopentanoate. (2R,3S)-3-Isopropylmalate + NAD+ <=> 4-Methyl-2-oxopentanoate + CO2 + NADH + H+ (R10052, EC 1.1.1.85). Catalysed by 3-isopropylmalate dehydrogenase: leuB.
  4-Methyl-2-oxopentanoate <=> L-Leucine. L-Leucine + 2-Oxoglutarate <=> 4-Methyl-2-oxopentanoate + L-Glutamate (R01090, EC 2.6.1.42). Catalysed by branched-chain amino acid aminotransferase: ilvE.
  4-Methyl-2-oxopentanoate => 3-Methylbutanoyl-CoA. 4-Methyl-2-oxopentanoate + CoA + NAD+ <=> 3-Methylbutanoyl-CoA + CO2 + NADH + H+ (R01651, EC 1.2.1.25). Catalysed by dihydrolipoyl dehydrogenase: lpdA.
  2-(2'-Methylthio)ethylmalic acid <=> 3-(2'-Methylthio)ethylmalic acid (R08620, EC 4.2.1.170). Catalysed by 3-isopropylmalate/(R)-2-methylmalate dehydratase large subunit: leuC.
  Links 2-Oxo-5-methylthiopentanoic acid and Homomethionine. 2-Oxo-5-methylthiopentanoic acid + L-Amino acid <=> Homomethionine + 2-Oxo acid (R08622, EC 2.6.1.-). Catalysed by branched-chain amino acid aminotransferase: ilvE.
  2-(3'-Methylthio)propylmalic acid <=> 3-(3'-Methylthio)propylmalic acid (R08624, EC 4.2.1.170). Catalysed by 3-isopropylmalate/(R)-2-methylmalate dehydratase large subunit: leuC.
  Links 2-Oxo-6-methylthiohexanoic acid and Dihomomethionine. 2-Oxo-6-methylthiohexanoic acid + L-Amino acid <=> Dihomomethionine + 2-Oxo acid (R08626, EC 2.6.1.-). Catalysed by branched-chain amino acid aminotransferase: ilvE.
  2-(4'-Methylthio)butylmalic acid <=> 3-(4'-Methylthio)butylmalic acid (R08628, EC 4.2.1.170). Catalysed by 3-isopropylmalate/(R)-2-methylmalate dehydratase large subunit: leuC.
  2-(5'-Methylthio)pentylmalic acid <=> 3-(5'-Methylthio)pentylmalic acid (R08634, EC 4.2.1.170). Catalysed by 3-isopropylmalate/(R)-2-methylmalate dehydratase large subunit: leuC.
  2-(6'-Methylthio)hexylmalic acid <=> 3-(6'-Methylthio)hexylmalic acid (R08641, EC 4.2.1.170). Catalysed by 3-isopropylmalate/(R)-2-methylmalate dehydratase large subunit: leuC.
  2-(7'-Methylthio)heptylmalic acid <=> 3-(7'-Methylthio)heptylmalic acid (R08645, EC 4.2.1.170). Catalysed by 3-isopropylmalate/(R)-2-methylmalate dehydratase large subunit: leuC.

[Modules complete in this genome]
  Valine/isoleucine biosynthesis, pyruvate => valine / 2-oxobutanoate => isoleucine (M00019)
  Ornithine biosynthesis, glutamate => ornithine (M00028)
  Citrate cycle, first carbon oxidation, oxaloacetate => 2-oxoglutarate (M00010)
  Citrate cycle, second carbon oxidation, 2-oxoglutarate => oxaloacetate (M00011)
  Leucine biosynthesis, 2-oxoisovalerate => 2-oxoisocaproate (M00432)
  Pyruvate oxidation, pyruvate => acetyl-CoA (M00307)
